One subsystem of sf301 (PaulineGHG/aucomana), a genome-scale metabolic model of an organism or community that the file does not name: 5 reactions and 8 genes.

reaction | equation | compartment | EC | gene rule | PMID
RXN-11291 | 2 ditrans,octacis-undecaprenyldiphospho-N-acetyl-(N-acetylglucosaminyl)muramoyl-L-alanyl-γ-D-isoglutaminyl-L-lysyl-(glycyl)5-D-alanyl-D-alanine → H+ + a peptidoglycan dimer (S. aureus) + di-trans,octa-cis-undecaprenyl diphosphate | cytosol | - | (SF0081) or (SF0141) or (SF3414) | -
RXN-11065 | 2 a peptidoglycan dimer (S. aureus) → a peptidoglycan with D,D cross-link (S. aureus) + D-alanine | cytosol | - | (SF0789) or (SF0649) or (SF3222) | -
MraY transferase | UDP-N-acetyl-α-D-muramoyl-L-alanyl-γ-D-glutamyl-L-lysyl-D-alanyl-D-alanine + di-trans,octa-cis-undecaprenyl phosphate ⇌ undecaprenyl-diphospho-N-acetylmuramoyl-L-alanyl-γ-D-glutamyl-L-lysyl- D-alanyl-D-alanine + UMP | cytosol | - | SF0084 | -
UDP-N-acetylglucosamine:N-acetylmuramyl- (pentapeptide) pyrophosphoryl-undecaprenol N-acetylglucosamine transferase | undecaprenyl-diphospho-N-acetylmuramoyl-L-alanyl-γ-D-glutamyl-L-lysyl- D-alanyl-D-alanine + UDP-N-acetyl-α-D-glucosamine → H+ + ditrans,octacis-undecaprenyldiphospho-N-acetyl-(N-acetyl-β-D-glucosaminyl)muramoyl-L-alanyl-γ-D-glutamyl-L-lysyl-D-alanyl-D-alanine + UDP | cytosol | - | SF0087 | -
RXN-15521 | a peptidoglycan with (L-alanyl-γ-D-glutamyl-L-lysyl-D-alanyl-D-alanine) pentapeptide + ditrans,octacis-undecaprenyldiphospho-N-acetyl-(N-acetyl-β-D-glucosaminyl)muramoyl-L-alanyl-γ-D-glutamyl-L-lysyl-D-alanyl-D-alanine → di-trans,octa-cis-undecaprenyl diphosphate + a peptidoglycan with (L-alanyl-γ-D-glutamyl-L-lysyl-D-alanyl-D-alanine) pentapeptide | cytosol | - | (SF0081) or (SF0141) or (SF3414) | -

Subsystem: peptidoglycan biosynthesis II (staphylococci)